Microcystis_aeruginosa_PCC_9717_net_KBase_model (jackmeersman/ComputationalBiologyResearch): Phenylalanine, tyrosine and tryptophan biosynthesis
Organism: Microcystis aeruginosa PCC 9717
18 reactions and 19 genes.
The model file names no subsystems; reactions are grouped by the subsystem or pathway that their identifiers have in BiGG, VMH, KEGG or MetaCyc, so a group may be only a fragment of its pathway.

1. L arogenate NADP oxidoreductase, EC 1.3.1.78, 1.3.1.79
   NADP + Pretyrosine → NADPH + CO2 + L-Tyrosine  (cytosol_0)
   Genes: kb|g.24957.CDS.908

2. ATP:shikimate 3-phosphotransferase, EC 2.7.1.71
   ATP + Shikimate ⇌ ADP + H+ + 3-phosphoshikimate  (cytosol_0)
   Genes: kb|g.24957.CDS.4252

3. Phosphoenolpyruvate 3 phosphoshikimate 5 O 1 carboxyvinyl transferase, EC 2.5.1.19
   3-phosphoshikimate + Phosphoenolpyruvate → Phosphate + 5-O--1-Carboxyvinyl-3-phosphoshikimate  (cytosol_0)
   Genes: unknown gene

4. 5 O 1 Carboxyvinyl 3 phosphoshikimate phosphate lyase chorismate forming, EC 4.2.3.5
   5-O--1-Carboxyvinyl-3-phosphoshikimate → Phosphate + Chorismate  (cytosol_0)
   Genes: kb|g.24957.CDS.1743

5. Chorismate pyruvate-lyase (amino-accepting), EC 4.1.3.27
   L-Glutamine + Chorismate → Pyruvate + L-Glutamate + H+ + Anthranilate  (cytosol_0)
   Genes: (kb|g.24957.CDS.852) and (kb|g.24957.CDS.244)

6. N 5 Phospho D ribosylanthranilate pyrophosphate phosphoribosyl transferase, EC 2.4.2.18
   Anthranilate + PRPP → PPi + H+ + N-5-phosphoribosyl-anthranilate  (cytosol_0)
   Genes: kb|g.24957.CDS.719 or kb|g.24957.CDS.5462

7. N-(5-Phospho-beta-D-ribosyl)anthranilate ketol-isomerase, EC 5.3.1.24
   N-5-phosphoribosyl-anthranilate ⇌ 1-(2-carboxyphenylamino)-1-deoxyribulose 5-phosphate  (cytosol_0)
   Genes: kb|g.24957.CDS.2152

8. 1 2 Carboxyphenylamino 1 deoxy D ribulose 5 phosphate carboxy lyasecyclizing, EC 4.1.1.48
   H+ + 1-(2-carboxyphenylamino)-1-deoxyribulose 5-phosphate → H2O + CO2 + Indoleglycerol phosphate  (cytosol_0)
   Genes: kb|g.24957.CDS.2361

9. 1S 2R 1 C indol 3 ylglycerol 3 phosphate D glyceraldehyde 3 phosphate lyase, EC 4.1.2.8, 4.2.1.20
   Indoleglycerol phosphate ⇌ Glyceraldehyde3-phosphate + indol  (cytosol_0)
   Genes: ((kb|g.24957.CDS.5476) and (kb|g.24957.CDS.668)) or ((kb|g.24957.CDS.1881 or kb|g.24957.CDS.221))

10. L serine hydro lyase adding indole L tryptophan forming, EC 4.2.1.122, 4.2.1.20
   L-Serine + indol → H2O + L-Tryptophan  (cytosol_0)
   Genes: ((kb|g.24957.CDS.5476) and (kb|g.24957.CDS.668)) or ((kb|g.24957.CDS.221 or kb|g.24957.CDS.1881))

11. Chorismate pyruvatemutase, EC 5.4.99.5
   Chorismate → Prephenate  (cytosol_0)
   Genes: kb|g.24957.CDS.1228

12. prephenate hydro lyase decarboxylating phenylpyruvate forming, EC 4.2.1.51, 4.2.1.91
   H+ + Prephenate → H2O + CO2 + Phenylpyruvate  (cytosol_0)
   Genes: kb|g.24957.CDS.2337

13. chorismate pyruvate lyase amino accepting anthranilate forming, EC 4.1.3.27
   NH3 + Chorismate → H2O + Pyruvate + H+ + Anthranilate  (cytosol_0)
   Genes: (kb|g.24957.CDS.244) and (kb|g.24957.CDS.852)

14. Shikimate NADP 3 oxidoreductase, EC 1.1.1.25, 1.1.1.282
   NADP + Shikimate ⇌ NADPH + H+ + 3-Dehydroshikimate  (cytosol_0)
   Genes: kb|g.24957.CDS.223

15. Phosphoenolpyruvate D erythrose 4 phosphate C 1 carboxyvinyltransferase phosphate hydrolysing 2 carboxy 2 oxoethyl forming, EC 2.5.1.54, 4.1.2.15
   H2O + Phosphoenolpyruvate + D-Erythrose4-phosphate → Phosphate + DAHP  (cytosol_0)
   Genes: kb|g.24957.CDS.4049

16. 2 Dehydro 3 deoxy D arabino heptonate 7 phosphate phosphate lyase cyclyzing, EC 4.2.3.4
   DAHP → Phosphate + 5-Dehydroquinate  (cytosol_0)
   Genes: kb|g.24957.CDS.2764

17. 3-Dehydroquinate hydro-lyase, EC 4.2.1.10
   5-Dehydroquinate → H2O + 3-Dehydroshikimate  (cytosol_0)
   Genes: kb|g.24957.CDS.3795

18. L-arogenate:NAD+ oxidoreductase, EC 1.3.1.43, 1.3.1.79
   NAD + Pretyrosine → NADH + CO2 + L-Tyrosine  (cytosol_0)
   Genes: kb|g.24957.CDS.908